One subsystem of GintestinalisAssemblageEP15 (maureencarey/paradigm), a genome-scale metabolic model of an organism or community that the file does not name: 8 reactions and 2 genes.
The model file names no subsystems; reactions are grouped by the subsystem or pathway that their identifiers have in BiGG, VMH, KEGG or MetaCyc, so a group may be only a fragment of its pathway.

reaction | equation | compartment | EC | gene rule | PMID
Salmochelin S4 transport via ABC system periplasm | ATP [cytosol] + H2O [cytosol] + Salmochelin-S4 [cytosol] -> ADP [cytosol] + H+ [cytosol] + Phosphate [cytosol] + Salmochelin-S4 [periplasm] | several | - | GLP15_4903-t26_1-p1 | -
Phosphatidylserine transport via ABC system (n-C14:0, periplasm) | ATP [cytosol] + H2O [cytosol] + Phosphatidylserine (ditetradecanoyl, n-C14:0) [cytosol] -> ADP [cytosol] + H+ [cytosol] + Phosphate [cytosol] + Phosphatidylserine (ditetradecanoyl, n-C14:0) [periplasm] | several | - | GLP15_4701-t26_1-p1 | -
Phosphatidylserine transport via ABC system (n-C18:0, periplasm) | ATP [cytosol] + H2O [cytosol] + Phosphatidylserine (dioctadecanoyl, n-C18:0) [cytosol] -> ADP [cytosol] + H+ [cytosol] + Phosphate [cytosol] + Phosphatidylserine (dioctadecanoyl, n-C18:0) [periplasm] | several | - | GLP15_4701-t26_1-p1 | -
Phosphatidylserine transport via ABC system (n-C14:1, periplasm) | ATP [cytosol] + H2O [cytosol] + Phosphatidylserine (ditetradec-7-enoyl, n-C14:1) [cytosol] -> ADP [cytosol] + H+ [cytosol] + Phosphate [cytosol] + Phosphatidylserine (ditetradec-7-enoyl, n-C14:1) [periplasm] | several | - | GLP15_4701-t26_1-p1 | -
Phosphatidylserine transport via ABC system (n-C16:1, periplasm) | ATP [cytosol] + H2O [cytosol] + Phosphatidylserine (dihexadec-9-enoyl, n-C16:1) [cytosol] -> ADP [cytosol] + H+ [cytosol] + Phosphate [cytosol] + Phosphatidylserine (dihexadec-9-enoyl, n-C16:1) [periplasm] | several | - | GLP15_4701-t26_1-p1 | -
Phosphatidylserine transport via ABC system (n-C12:0, periplasm) | ATP [cytosol] + H2O [cytosol] + Phosphatidylserine (didodecanoyl, n-C12:0) [cytosol] -> ADP [cytosol] + H+ [cytosol] + Phosphate [cytosol] + Phosphatidylserine (didodecanoyl, n-C12:0) [periplasm] | several | - | GLP15_4701-t26_1-p1 | -
Phosphatidylserine transport via ABC system (n-C16:0, periplasm) | ATP [cytosol] + H2O [cytosol] + Phosphatidylserine (dihexadecanoyl, n-C16:0) [cytosol] -> ADP [cytosol] + H+ [cytosol] + Phosphate [cytosol] + Phosphatidylserine (dihexadecanoyl, n-C16:0) [periplasm] | several | - | GLP15_4701-t26_1-p1 | -
Phosphatidylserine transport via ABC system (n-C18:1, periplasm) | ATP [cytosol] + H2O [cytosol] + Phosphatidylserine (dioctadec-11-enoyl, n-C18:1) [cytosol] -> ADP [cytosol] + H+ [cytosol] + Phosphate [cytosol] + Phosphatidylserine (dioctadec-11-enoyl, n-C18:1) [periplasm] | several | - | GLP15_4701-t26_1-p1 | -

Genes: GLP15_4903-t26_1-p1, GLP15_4701-t26_1-p1

Subsystem: Transport, Inner Membrane